One subsystem of AGORA2 Escherichia coli O103H2 str 12009, a genome-scale metabolic model of Escherichia coli O103H2 str 12009, version 2.01: 31 reactions and 31 genes.

reaction | equation | compartment | EC | gene rule | PMID
Glucosyltransferase IV, reversible | phosphate + Sucrose <-> D-Fructose + D-Glucose 1-phosphate | cytosol | 2.4.1.- | WP_000810486.1 | -
3-deoxy-D-manno-octulosonic-acid 8-phosphate synthease, reversible | D-Arabinose 5-phosphate + H2O + Phosphoenolpyruvate <-> 3-Deoxy-D-manno-octulosonate 8-phosphate + phosphate | cytosol | 2.5.1.55 | ECO103_RS06950 | -
3-deoxy-manno-octulosonate-8-phosphatase | H2O + 3-Deoxy-D-manno-octulosonate 8-phosphate -> 3-Deoxy-D-manno-2-octulosonate + phosphate | cytosol | 3.1.3.45 | ECO103_RS20810 | -
3-deoxy-manno-octulosonate cytidylyltransferase | CTP + 3-Deoxy-D-manno-2-octulosonate -> CMP-3-deoxy-D-manno-octulosonate + Diphosphate | cytosol | 2.7.7.38 | (WP_000011600.1 or ECO103_RS05090) or (ECO103_RS00885 or WP_000922446.1 or ECO103_RS08090) | -
3-deoxy-D-manno-octulosonic acid transferase | CMP-3-deoxy-D-manno-octulosonate + KDO-lipid IV(A) <-> CMP + H+ + KDO(2)-lipid IV(A) | cytosol | 2.4.99.13 | - | -
Endotoxin Synthesis (lauroyl transferase) | Dodecanoyl-ACP (n-C12:0ACP) + KDO(2)-lipid IV(A) -> acyl carrier protein + KDO(2)-lipid IV(A) with laurate | cytosol | 2.3.1.- | ECO103_RS10725 or ECO103_RS15310 or ECO103_RS05830 or ECO103_RS28140 | -
Endotoxin Synthesis (myristoyl transferase) | KDO(2)-lipid IV(A) with laurate + Myristoyl-ACP (n-C14:0ACP) -> acyl carrier protein + KDO(2)-lipid (A) | cytosol | 2.3.1.- | - | -
heptosyltransferase I (LPS core synthesis) | ADP-L-glycero-D-manno-heptose + KDO(2)-lipid (A) -> ADP + H+ + heptosyl-kdo2-lipidA | cytosol | 2.4.1.- | ECO103_RS24125 | -
heptosyltransferase II (LPS core synthesis) | ADP-L-glycero-D-manno-heptose + heptosyl-kdo2-lipidA -> ADP + H+ + heptosyl-heptosyl-kdo2-lipidA | cytosol | 2.4.1.- | ECO103_RS24130 | -
LPS heptose kinase I (LPS core synthesis) | ATP + heptosyl-heptosyl-kdo2-lipidA -> ADP + H+ + phospho-heptosyl-heptosyl-kdo2-lipidA | cytosol | 2.7.1.166 | ECO103_RS24095 | -
heptosyltransferase III (LPS core synthesis) | ADP-L-glycero-D-manno-heptose + phospho-heptosyl-heptosyl-kdo2-lipidA -> ADP + H+ + heptosyl-phospho-heptosyl-heptosyl-kdo2-lipidA | cytosol | 2.4.1.- | ECO103_RS24085 | -
LPS heptose kinase II (LPS core synthesis) | ATP + heptosyl-phospho-heptosyl-heptosyl-kdo2-lipidA -> ADP + H+ + phospho-heptosyl-phospho-heptosyl-heptosyl-kdo2-lipidA | cytosol | 2.7.1.167 | ECO103_RS24105 | -
3-deoxy-D-manno-octulosonic acid transferase III (LPS core biosynthesis) | CMP-3-deoxy-D-manno-octulosonate + phospho-heptosyl-phospho-heptosyl-heptosyl-kdo2-lipidA -> CMP + H+ + kdo-phospho-heptosyl-phospho-heptosyl-heptosyl-kdo2-lipidA | cytosol | 2.4.99.12 | - | -
rhamnosyltransferase I (LPS core biosynthesis) | dTDP-L-rhamnose + kdo-phospho-heptosyl-phospho-heptosyl-heptosyl-kdo2-lipidA -> dTDP + H+ + inner core oligosaccharide lipid A (E coli) | cytosol | 2.4.1.- | - | -
glucosyltransferase I (LPS core synthesis) | inner core oligosaccharide lipid A (E coli) + UDPglucose -> glucosyl-inner core oligosaccharide lipid A + H+ + UDP | cytosol | 2.4.1.- | ECO103_RS24090 | -
galactosyltransferase I (LPS core synthesis) | glucosyl-inner core oligosaccharide lipid A + UDPglucose -> galactosyl-glucosyl-inner core oligosaccharide lipid A + H+ + UDP | cytosol | 2.4.1.- | - | -
glucosyltransferase II (LPS core synthesis) | galactosyl-glucosyl-inner core oligosaccharide lipid A + UDPglucose -> glucosyl-galactosyl-glucosyl-inner core oligosaccharide lipid A + H+ + UDP | cytosol | 2.4.1.- | ECO103_RS24100 | -
glucosyltransferase III (LPS core synthesis) | glucosyl-galactosyl-glucosyl-inner core oligosaccharide lipid A + UDPglucose -> glucosyl-glucosyl-galactosyl-glucosyl-inner core oligosaccharide lipid A + H+ + UDP | cytosol | 2.4.1.- | - | -
heptosyltransferase IV (LPS core synthesis) | ADP-L-glycero-D-manno-heptose + glucosyl-glucosyl-galactosyl-glucosyl-inner core oligosaccharide lipid A -> ADP + core oligosaccharide lipid A + H+ | cytosol | 2.4.1.56 | ECO103_RS24115 | -
3-deoxy-D-manno-octulosonic acid transferase | CMP-3-deoxy-D-manno-octulosonate + 2,3,23-Tetrakis(beta-hydroxymyristoyl)-D-glucosaminyl-1,6-beta-D-glucosamine 1,4-bisphosphate -> CMP + H+ + KDO-lipid IV(A) | cytosol | 2.4.99.12 | - | -
sedoheptulose 7-phosphate isomerase (reversible) | Sedoheptulose 7-phosphate <-> D-Glycero-D-manno-heptose 7-phosphate | cytosol | 5.3.1.- | - | -
D-glycero-D-manno-heptose 7-phosphate kinase | ATP + D-Glycero-D-manno-heptose 7-phosphate -> ADP + D-Glycero-D-manno-heptose 1,7-bisphosphate + H+ | cytosol | 2.7.1.167, 2.7.7.70 | - | -
D-glycero-D-manno-heptose 1,7-bisphosphate phosphatase | D-Glycero-D-manno-heptose 1,7-bisphosphate + H2O -> D-Glycero-D-manno-heptose 1-phosphate + phosphate | cytosol | 3.1.3.82, 3.1.3.83 | ECO103_RS01020 | -
D-glycero-D-manno-hepose 1-phosphate adenyltransferase | ATP + D-Glycero-D-manno-heptose 1-phosphate + H+ -> ADP-D-glycero-D-manno-heptose + Diphosphate | cytosol | 2.7.1.167, 2.7.7.70 | - | -
ADP-D-glycero-D-manno-heptose epimerase | ADP-D-glycero-D-manno-heptose -> ADP-L-glycero-D-manno-heptose | cytosol | 5.1.3.20 | ECO103_RS24135 or WP_001298927.1 | -
dTDP-4-dehydrorhamnose reductase, reversible | dTDP-4-dehydro-6-deoxy-L-mannose(2-) + H+ + NADPH <-> dTDP-L-rhamnose + NADP+ | cytosol | 1.1.1.133 | - | -
UDP-3-O-acetylglucosamine deacetylase | H2O + UDP-3-O-(3-hydroxytetradecanoyl)-N-acetylglucosamine -> Acetate + UDP-3-O-(3-hydroxytetradecanoyl)-D-glucosamine | cytosol | 3.5.1.108 | ECO103_RS00495 or WP_000595482.1 | -
UDP-3-O-(3-hydroxymyristoyl)glucosamine acyltransferase | (R)-3-Hydroxytetradecanoyl-[acyl-carrier protein] + UDP-3-O-(3-hydroxytetradecanoyl)-D-glucosamine -> acyl carrier protein + H+ + UDP-2,3-bis(3-hydroxytetradecanoyl)glucosamine | cytosol | 2.3.1.191 | ECO103_RS00905 | -
Lipid A disaccaride synthase | 2,3-Bis(3-hydroxytetradecanoyl)-beta-D-glucosaminyl 1-phosphate + UDP-2,3-bis(3-hydroxytetradecanoyl)glucosamine -> H+ + Lipid A Disaccharide + UDP | cytosol | 2.4.1.182 | WP_000139659.1 or ECO103_RS00920 | -
Tetraacyldisaccharide 4kinase | ATP + Lipid A Disaccharide -> ADP + H+ + 2,3,23-Tetrakis(beta-hydroxymyristoyl)-D-glucosaminyl-1,6-beta-D-glucosamine 1,4-bisphosphate | cytosol | 2.7.1.130 | ECO103_RS05070 or WP_000570563.1 | -
UDP-sugar hydrolase | H2O + UDP-2,3-bis(3-hydroxytetradecanoyl)glucosamine -> 2 H+ + 2,3-Bis(3-hydroxytetradecanoyl)-beta-D-glucosaminyl 1-phosphate + UMP | cytosol | 3.6.1.45 | ECO103_RS02590 | -

Subsystem: Lipopolysaccharide biosynthesis